One carbon pool by folate in Lachnoclostridium sp. An118 (metagenomic species pangenome msp_1628)
Subsystem of Gut microbiome atlas model msp_1628, a genome-scale metabolic model of Lachnoclostridium sp. An118 (metagenomic species pangenome msp_1628). It holds 6 reactions.
The model file names no subsystems; reactions are grouped by the subsystem or pathway that their identifiers have in BiGG, VMH, KEGG or MetaCyc, so a group may be only a fragment of its pathway.

reaction | equation | compartment | EC | gene rule | PMID
5,10-methylenetetrahydrofolate:NADP+ oxidoreductase | NADP + 5-10-Methylenetetrahydrofolate ⇌ NADPH + 5-10-Methenyltetrahydrofolate | cytosol | 1.5.1.5 | - | -
5,10-Methenyltetrahydrofolate 5-hydrolase(decyclizing) | H2O + 5-10-Methenyltetrahydrofolate ⇌ H+ + 10-Formyltetrahydrofolate | cytosol | 3.5.4.9, 6.3.4.3 | - | -
rxn03005 | H2O + 5-10-Methenyltetrahydrofolate + GAR → 2 H+ + Tetrahydrofolate + N-Formyl-GAR | cytosol | 2.1.2.2 | - | -
Formate:tetrahydrofolate ligase (ADP-forming) | ATP + Formate + Tetrahydrofolate → ADP + Phosphate + 10-Formyltetrahydrofolate | cytosol | 3.5.4.9, 6.3.4.3 | - | -
5,6,7,8-Tetrahydrofolate:NAD+ oxidoreductase | 2 NAD + Tetrahydrofolate ⇌ 2 NADH + 2 H+ + Folate | cytosol | 1.5.1.3 | - | -
5-methyltetrahydrofolate:NAD+ oxidoreductase | NADH + H+ + 5-10-Methylenetetrahydrofolate → NAD + 5-Methyltetrahydrofolate | cytosol | 1.5.1.20 | - | -